SRR9222331.asm1 (Gibbons-Lab/2021_microbiome_course_data): Nucleotide Metabolism
Organism: an organism or community that the file does not name
51 reactions and 22 genes.
The model file names no subsystems; reactions are grouped by the subsystem or pathway that their identifiers have in BiGG, VMH, KEGG or MetaCyc, so a group may be only a fragment of its pathway.

1. Adenylate kinase (Inorganic triphosphate), EC 2.7.4.3
   AMP + Inorganic triphosphate <=> ADP + Diphosphate  (cytosol)
   Genes: k79_132_56
   MetaNetX MNXR95451

2. Adenylate kinase (Inorganic triphosphate)
   AMP + Inorganic triphosphate <=> ADP + Diphosphate  (cytosol)
   Genes: k79_132_56

3. NCAIR synthetase and NCAIR mutase
   5-amino-1-(5-phospho-D-ribosyl)imidazole + ATP + Bicarbonate => 5-amino-1-(5-phospho-D-ribosyl)imidazole-4-carboxylate + ADP + H+ + Phosphate  (cytosol)
   Genes: k79_129_76 and k79_129_77

4. Aspartate carbamoyltransferase
   L-Aspartate + Carbamoyl phosphate => N-Carbamoyl-L-aspartate + H+ + Phosphate  (cytosol)
   Genes: k79_45_40

5. ATP pyridoxal 5'-phosphotransferase
   ATP + Pyridoxamine => ADP + Pyridoxamine 5'-phosphate + H+  (cytosol)
   Genes: k79_121_23

6. DTTP cytidine 5'-phosphotransferase
   Cytidine + DTTP <=> CMP + DTDP + H+  (cytosol)
   Genes: k79_7_66

7. NAD kinase dTTP
   DTTP + Nicotinamide adenine dinucleotide <=> DTDP + Nicotinamide adenine dinucleotide phosphate + H+  (cytosol)
   Genes: k79_14_2

8. CMP deaminase, EC 3.5.4.12
   CMP + H2O + H+ => Ammonium + UMP  (cytosol)
   Genes: k79_34_8 or k79_70_57
   MetaNetX MNXR96803

9. CTP synthase  NH3, EC 6.3.4.2
   ATP + Ammonium + UTP => ADP + CTP + 2 H+ + Phosphate  (cytosol)
   Genes: k79_38_1
   Rhea 16597, 16598; KEGG R00571; MetaNetX MNXR96944

10. Cytidine kinase (ATP)
   ATP + Cytidine => ADP + CMP + H+  (cytosol)
   Genes: k79_7_66

11. Cytidine kinase (GTP)
   Cytidine + GTP => CMP + GDP + H+  (cytosol)
   Genes: k79_7_66

12. Cytidylate kinase (dCMP,dGTP)
   Cytidine + DGTP <=> CMP + DGDP + H+  (cytosol)
   Genes: k79_7_66

13. DATP cytidine 5'-phosphotransferase
   Cytidine + DATP => CMP + DADP + H+  (cytosol)
   Genes: k79_7_66

14. Deoxyadenosine kinase
   ATP + Deoxyadenosine => ADP + DAMP + H+  (cytosol)
   Genes: k79_34_5 or k79_34_6

15. DATP uridine 5'-phosphotransferase
   DATP + Uridine => DADP + UMP + H+  (cytosol)
   Genes: k79_7_66

16. DCTP cytidine 5'-phosphotransferase
   Cytidine + DCTP => CMP + DCDP + H+  (cytosol)
   Genes: k79_7_66

17. ATP deoxyguanosine 5'-phosphotransferase
   ATP + Deoxyguanosine => ADP + DGMP + H+  (cytosol)
   Genes: k79_34_5 or k79_34_6

18. DGTP uridine 5'-phosphotransferase
   DGTP + Uridine => DGDP + UMP + H+  (cytosol)
   Genes: k79_7_66

19. Dihydoorotic acid dehydrogenase NAD
   (S)-Dihydroorotate + Nicotinamide adenine dinucleotide => H+ + Nicotinamide adenine dinucleotide - reduced + Orotate  (cytosol)
   Genes: k79_45_35 and k79_45_36

20. Deoxyribokinase
   ATP + Deoxyribose => 2-Deoxy-D-ribose 5-phosphate + ADP + H+  (cytosol)
   Genes: k79_70_24

21. DTTP uridine 5'-phosphotransferase
   DTTP + Uridine => DTDP + UMP + H+  (cytosol)
   Genes: k79_7_66

22. DUTP cytidine 5'-phosphotransferase
   Cytidine + DUTP => CMP + DUDP + H+  (cytosol)
   Genes: k79_7_66

23. DUTP uridine 5'-phosphotransferase
   DUTP + Uridine => DUDP + UMP + H+  (cytosol)
   Genes: k79_7_66

24. Glutamyl-tRNA synthetase
   ATP + L-Glutamate + TRNA (Glu) => AMP + L-Glutamyl-tRNA(Glu) + Diphosphate  (cytosol)
   Genes: k79_132_10

25. 5-Methylcytosine aminohydrolase, EC 3.5.4.1
   5-Methylcytosine + H2O + H+ => Ammonium + Thymine  (cytosol)
   Genes: k79_34_8
   Rhea 30759, 30760; KEGG R01411; MetaNetX MNXR101425

26. Nucleoside triphosphate pyrophosphorylase (ditp)
   DITP(4-) + H2O => DIMP C10H12N4O7P + Diphosphate + H+  (cytosol)
   Genes: k79_110_12

27. Nucleoside triphosphate pyrophosphorylase (xtp)
   H2O + XTP => Diphosphate + Xanthosine 5'-phosphate + H+  (cytosol)
   Genes: k79_110_12

28. Nucleoside triphosphate pyrophosphorylase (dgtp)
   DGTP + H2O => DGMP + Diphosphate + H+  (cytosol)
   Genes: k79_110_12

29. Nucleoside triphosphate pyrophosphorylase (gtp)
   GTP + H2O => GMP + Diphosphate + H+  (cytosol)
   Genes: k79_110_12

30. Nucleoside triphosphate pyrophosphorylase (utp)
   H2O + UTP => Diphosphate + UMP + H+  (cytosol)
   Genes: k79_110_12

31. Nucleoside triphosphate pyrophosphorylase (itp)
   H2O + ITP => IMP + Diphosphate + H+  (cytosol)
   Genes: k79_110_12

32. Purine-nucleoside phosphorylase (Adenosine)
   Adenosine + Phosphate <=> Adenine + Alpha-D-Ribose 1-phosphate  (cytosol)
   Genes: k79_96_134

33. Purine-nucleoside phosphorylase (Deoxyadenosine)
   Deoxyadenosine + Phosphate <=> 2-Deoxy-D-ribose 1-phosphate + Adenine  (cytosol)
   Genes: k79_96_134

34. Deoxyuridine phosphorylase
   Deoxyuridine + Phosphate <=> 2-Deoxy-D-ribose 1-phosphate + Uracil  (cytosol)
   Genes: k79_96_121 or k79_96_134

35. Purine-nucleoside phosphorylase (Deoxyguanosine)
   Deoxyguanosine + Phosphate <=> 2-Deoxy-D-ribose 1-phosphate + Guanine  (cytosol)
   Genes: k79_96_134

36. Purine-nucleoside phosphorylase (Deoxyinosine)
   Deoxyinosine + Phosphate <=> 2-Deoxy-D-ribose 1-phosphate + Hypoxanthine  (cytosol)
   Genes: k79_96_134

37. Purine-nucleoside phosphorylase (Inosine)
   Inosine + Phosphate <=> Hypoxanthine + Alpha-D-Ribose 1-phosphate  (cytosol)
   Genes: k79_96_134

38. Purine-nucleoside phosphorylase (Xanthosine)
   Phosphate + Xanthosine <=> Alpha-D-Ribose 1-phosphate + Xanthine  (cytosol)
   Genes: k79_96_134

39. Pyrimidine-nucleoside phosphorylase (cytosine)
   Cytidine + Phosphate <=> Cytosine + Alpha-D-Ribose 1-phosphate  (cytosol)
   Genes: k79_96_121

40. Purine-nucleoside phosphorylase (Guanosine)
   Guanosine + Phosphate => Guanine + Alpha-D-Ribose 1-phosphate  (cytosol)
   Genes: k79_96_134

41. Pyrimidine-nucleoside phosphorylase (uracil)
   Phosphate + Uridine => Alpha-D-Ribose 1-phosphate + Uracil  (cytosol)
   Genes: k79_96_121

42. Thymidine kinase (ATP:thymidine)
   ATP + Thymidine => ADP + DTMP + H+  (cytosol)
   Genes: k79_45_1

43. UTP cytidine 5'-phosphotransferase
   Cytidine + UTP => CMP + UDP + H+  (cytosol)
   Genes: k79_7_66

44. DCTP uridine 5'-phosphotransferase
   DCTP + Uridine => DCDP + UMP + H+  (cytosol)
   Genes: k79_7_66

45. UTP uridine 5'-phosphotransferase
   Uridine + UTP => UDP + UMP + H+  (cytosol)
   Genes: k79_7_66

46. Uridine kinase (ATP:Uridine)
   ATP + Uridine => ADP + UMP + H+  (cytosol)
   Genes: k79_7_66

47. Uridine kinase (GTP:Uridine)
   GTP + Uridine => GDP + UMP + H+  (cytosol)
   Genes: k79_7_66

48. Uridine kinase (ITP:Uridine)
   ITP + Uridine => IDP + UMP + H+  (cytosol)
   Genes: k79_7_66

49. ITP cytidine 5'-phosphotransferase
   Cytidine + ITP => CMP + IDP + H+  (cytosol)
   Genes: k79_96_103

50. Deoxyuridine kinase (ATP:Deoxyuridine)
   ATP + Deoxyuridine => ADP + DUMP + H+  (cytosol)
   Genes: k79_45_1

51. 5'-nucleotidase (dUMP)
   DUMP + H2O => Deoxyuridine + Phosphate  (cytosol)
   Genes: k79_45_1 or k79_75_11